One subsystem of AGORA2 Bacillus cereus ISP2954, a genome-scale metabolic model of Bacillus cereus ISP2954, version 2.01: 4 reactions and 5 genes.

1. Acetyl-CoA:cortisol O-acetyltransferase
   Acetyl-CoA + cortisol <=> Coenzyme A + Hydrocortisone acetate  (cytosol)
   Genes: WP_000476497.1

2. 3alpha,7alpha,24-trihydroxy-5beta-cholestanoyl-CoA oxidoreductase (NAD)
   25(S)-trihydroxycoprostanoyl-CoA + Nicotinamide adenine dinucleotide <=> 3a,7a-Dihydroxy-5b-24-oxocholestanoyl-CoA + proton + Nicotinamide adenine dinucleotide - reduced  (cytosol)
   Genes: WP_000486378.1 or IGU_RS28185

3. cholesterol ester acylhydrolase
   Water + cholesterol ester <=> R total 2 position + cholesterol + proton  (cytosol)
   Genes: IGU_RS12405

4. ergosterol:NADP+ D24(241)-oxidoreductase
   Ergosterol + Nicotinamide adenine dinucleotide phosphate <=> Ergosta-5,7,22,24,(28)-tetraen-3beta-ol + proton + Nicotinamide adenine dinucleotide phosphate - reduced  (cytosol)
   Genes: WP_000008040.1

Subsystem: Steroid metabolism